One subsystem of Hyphomicrobium-nitrativorans (paromita98/RECONSTRUCTION-OF-GENOME-SCALE-METABOLIC-MODEL), a genome-scale metabolic model of Hyphomicrobium nitrativorans: 8 reactions and 5 genes.

1. (S)-malate:NAD+ oxidoreductase, EC 1.1.1.37
   NAD + L-Malate <-> H+ + NADH + Oxaloacetate  (cytosol)
   Genes: NC_022997_1_500410_501351

2. L-Aspartate:2-oxoglutarate aminotransferase, EC 2.6.1.1
   2-Oxoglutarate + L-Aspartate <-> L-Glutamate + Oxaloacetate  (cytosol)
   Genes: NC_022997_1_1912872_1914077

3. L-Phenylalanine:2-oxoglutarate aminotransferase, EC 2.6.1.1, 2.6.1.57, 2.6.1.27
   2-Oxoglutarate + L-Phenylalanine <-> L-Glutamate + Phenylpyruvate  (cytosol)
   Genes: NC_022997_1_1834355_1835497 or NC_022997_1_1912872_1914077

4. L-Tyrosine:2-oxoglutarate aminotransferase, EC 2.6.1.1
   2-Oxoglutarate + L-Tyrosine <-> L-Glutamate + p-hydroxyphenylpyruvate  (cytosol)
   Genes: NC_022997_1_1834355_1835497 or NC_022997_1_1912872_1914077

5. L-Cysteine:2-oxoglutarate aminotransferase, EC 2.6.1.3
   2-Oxoglutarate + L-Cysteine <-> L-Glutamate + Mercaptopyruvate  (cytosol)
   Genes: NC_022997_1_1912872_1914077 or NC_022997_1_3286014_3287189 or NC_022997_1_683362_682187

6. L-Cysteate:2-oxoglutarate aminotransferase, EC 2.6.1.1
   2-Oxoglutarate + L-Cysteate <-> L-Glutamate + 3-Sulfopyruvate  (cytosol)
   Genes: NC_022997_1_1912872_1914077

7. 3-Sulfino-L-alanine:2-oxoglutarate aminotransferase, EC 2.6.1.1
   2-Oxoglutarate + 3-Sulfinoalanine <-> L-Glutamate + 3-Sulfinopyruvate  (cytosol)
   Genes: NC_022997_1_1912872_1914077

8. L-erythro-4-Hydroxyglutamate:2-oxoglutarate aminotransferase, EC 2.6.1.1
   2-Oxoglutarate + (2S,4R)-2-amino-4-hydroxypentanedioate <-> L-Glutamate + (2R)-2-hydroxy-4-oxopentanedioate  (cytosol)
   Genes: NC_022997_1_1912872_1914077

Genes: NC_022997_1_500410_501351, NC_022997_1_1912872_1914077, NC_022997_1_1834355_1835497, NC_022997_1_3286014_3287189, NC_022997_1_683362_682187

Subsystem: L-aspartate degradation II